filtered-Reactions.tbl (DriesClose/Validation-PaRMMoSaHN): thioredoxin pathway
Organism: an organism or community that the file does not name
3 reactions and 3 genes.

1. NADPH:oxidized-thioredoxin oxidoreductase, EC 1.8.1.9, 1.6.4.5
   H+ + NADPH + trdox -> NADP + trdrd  (cytosol)
   Genes: EGBHEG_04620 or EGBHEG_14990 or EGBHEG_24410
   KEGG R02016; MetaNetX MNXR104766

2. L-cysteine,glutathione:NADP+ oxidoreductase (disulfide-forming), EC 1.8.1.9, 1.6.4.5
   NADPH + S-Glutathionyl-L-cysteine -> NADP + L-Cysteine + GSH  (cytosol)
   Genes: EGBHEG_04620 or EGBHEG_14990 or EGBHEG_24410
   KEGG R00900; MetaNetX MNXR106738

3. methaneselenol:NADP+ oxidoreductase, EC 1.8.1.9, 1.6.4.5
   2 H+ + 2 NADPH + Methylselenic acid -> 2 H2O + 2 NADP + Methaneselenol  (cytosol)
   Genes: EGBHEG_04620 or EGBHEG_14990 or EGBHEG_24410